One subsystem of 511145.12.PATRIC.KEGGprot.bhi (csbl/cdifficile_diet_interactions), a genome-scale metabolic model of an organism or community that the file does not name: 8 reactions and 9 genes.
The model file names no subsystems; reactions are grouped by the subsystem or pathway that their identifiers have in BiGG, VMH, KEGG or MetaCyc, so a group may be only a fragment of its pathway.
The model names genes by KEGG entries, such as eco:b1478. These are probably homologs, not this organism's own genes.

1. Alcohol:Nad+ Oxidoreductase, EC 1.1.1.1
   (2-Naphthyl)methanol + NAD ⇌ 2-Naphthaldehyde + NADH + H+  (cytosol)
   Genes: eco:b1478 or eco:b1241 or hya:HY04AAS1_1631 or trb:HB776_05105 or msl:Msil_1821 or eco:b0356 or pnl:PNK_1829 or eco:b3589

2. 1-Hydroxymethylnaphthalene:Nad+ Oxidoreductase, EC 1.1.1.1
   1-Naphthalenemethanol + NAD ⇌ 1-Naphthaldehyde + NADH + H+  (cytosol)
   Genes: eco:b1478 or eco:b1241 or hya:HY04AAS1_1631 or trb:HB776_05105 or msl:Msil_1821 or eco:b0356 or pnl:PNK_1829 or eco:b3589

3. naphthalene,NADH:oxygen oxidoreductase (1,2-hydroxylating), EC 1.14.12.12
   2-Methylnaphthalene + NADH + O2 + H+ → cis-1,2-Dihydroxy-1,2-dihydro-7-methylnaphthalene + NAD  (cytosol)
   Genes: ebt:EBL_c34260

4. naphthalene,NADH:oxygen oxidoreductase (1,2-hydroxylating), EC 1.14.12.12
   1-Methylnaphthalene + NADH + O2 + H+ → cis-1,2-Dihydroxy-1,2-dihydro-8-methylnaphthalene + NAD  (cytosol)
   Genes: ebt:EBL_c34260

5. naphthalene,NADH:oxygen oxidoreductase (1,2-hydroxylating), EC 1.14.12.12
   NADH + O2 + H+ + (2-Naphthyl)methanol → cis-1,2-Dihydroxy-1,2-dihydro-7-hydroxymethylnaphthalene + NAD  (cytosol)
   Genes: ebt:EBL_c34260

6. Salicylate,Nadph:Oxygen Oxidoreductase (5-Hydroxylating), EC 1.14.13.-
   SALC + NADPH + O2 + H+ → Gentisate + H2O + NADP  (cytosol)
   Genes: ebt:EBL_c34260

7. rxn07523, EC 1.14.13.-, 1.14.13.172
   NADH + O2 + H+ + SALC → H2O + NAD + Gentisate  (cytosol)
   Genes: ebt:EBL_c34260

8. naphthalene,NADH:oxygen oxidoreductase (1,2-hydroxylating), EC 1.14.12.12
   Naphthalene + NADH + O2 + H+ → cis-1,2-Dihydronaphthalene-1,2-diol + NAD  (cytosol)
   Genes: ebt:EBL_c34260

Subsystem: Naphthalene degradation